Transport, Inner Membrane in an organism or community that the file does not name
Subsystem of bin.9.permissive (franciscozorrilla/metaGEM), a genome-scale metabolic model of an organism or community that the file does not name. It holds 63 reactions and 11 genes.
The model file names no subsystems; reactions are grouped by the subsystem or pathway that their identifiers have in BiGG, VMH, KEGG or MetaCyc, so a group may be only a fragment of its pathway.

1. 2-Acyl-sn-glycero-3-phosphoethanolamine (n-C12:0) transporter via facilitated diffusion (periplasm)
   2-Acyl-sn-glycero-3-phosphoethanolamine (n-C12:0) [periplasm] => 2-Acyl-sn-glycero-3-phosphoethanolamine (n-C12:0) [cytosol]

2. 2-Acyl-sn-glycero-3-phosphoethanolamine (n-C14:0) transporter via facilitated diffusion (periplasm)
   2-Acyl-sn-glycero-3-phosphoethanolamine (n-C14:0) [periplasm] => 2-Acyl-sn-glycero-3-phosphoethanolamine (n-C14:0) [cytosol]

3. 2-Acyl-sn-glycero-3-phosphoethanolamine (n-C14:1) transporter via facilitated diffusion (periplasm)
   2-Acyl-sn-glycero-3-phosphoethanolamine (n-C14:1) [periplasm] => 2-Acyl-sn-glycero-3-phosphoethanolamine (n-C14:1) [cytosol]

4. 2-Acyl-sn-glycero-3-phosphoethanolamine (n-C16:0) transporter via facilitated diffusion (periplasm)
   2-Acyl-sn-glycero-3-phosphoethanolamine (n-C16:0) [periplasm] => 2-Acyl-sn-glycero-3-phosphoethanolamine (n-C16:0) [cytosol]

5. 2-Acyl-sn-glycero-3-phosphoethanolamine (n-C18:0) transporter via facilitated diffusion (periplasm)
   2-Acyl-sn-glycero-3-phosphoethanolamine (n-C18:0) [periplasm] => 2-Acyl-sn-glycero-3-phosphoethanolamine (n-C18:0) [cytosol]

6. 2-Acyl-sn-glycero-3-phosphoethanolamine (n-C18:1) transporter via facilitated diffusion (periplasm)
   2-Acyl-sn-glycero-3-phosphoethanolamine (n-C18:1) [periplasm] => 2-Acyl-sn-glycero-3-phosphoethanolamine (n-C18:1) [cytosol]

7. 2-Acyl-sn-glycero-3-phosphoglycerol (n-C12:0) transporter via facilitated diffusion (periplasm)
   2-Acyl-sn-glycero-3-phosphoglycerol (n-C12:0) [periplasm] => 2-Acyl-sn-glycero-3-phosphoglycerol (n-C12:0) [cytosol]

8. 2-Acyl-sn-glycero-3-phosphoglycerol (n-C14:0) transporter via facilitated diffusion (periplasm)
   2-Acyl-sn-glycero-3-phosphoglycerol (n-C14:0) [periplasm] => 2-Acyl-sn-glycero-3-phosphoglycerol (n-C14:0) [cytosol]

9. 2-Acyl-sn-glycero-3-phosphoglycerol (n-C14:1) transporter via facilitated diffusion (periplasm)
   2-Acyl-sn-glycero-3-phosphoglycerol (n-C14:1) [periplasm] => 2-Acyl-sn-glycero-3-phosphoglycerol (n-C14:1) [cytosol]

10. 2-Acyl-sn-glycero-3-phosphoglycerol (n-C16:0) transporter via facilitated diffusion (periplasm)
   2-Acyl-sn-glycero-3-phosphoglycerol (n-C16:0) [periplasm] => 2-Acyl-sn-glycero-3-phosphoglycerol (n-C16:0) [cytosol]

11. 2-Acyl-sn-glycero-3-phosphoglycerol (n-C16:1) transporter via facilitated diffusion (periplasm)
   2-Acyl-sn-glycero-3-phosphoglycerol (n-C16:1) [periplasm] => 2-Acyl-sn-glycero-3-phosphoglycerol (n-C16:1) [cytosol]

12. 2-Acyl-sn-glycero-3-phosphoglycerol (n-C18:0) transporter via facilitated diffusion (periplasm)
   2-Acyl-sn-glycero-3-phosphoglycerol (n-C18:0) [periplasm] => 2-Acyl-sn-glycero-3-phosphoglycerol (n-C18:0) [cytosol]

13. 2-Acyl-sn-glycero-3-phosphoglycerol (n-C18:1) transporter via facilitated diffusion (periplasm)
   2-Acyl-sn-glycero-3-phosphoglycerol (n-C18:1) [periplasm] => 2-Acyl-sn-glycero-3-phosphoglycerol (n-C18:1) [cytosol]

14. 4-hydroxybenzoaldehyde transport in via proton symport  (periplasm)
   H+ [periplasm] + 4-Hydroxybenzaldehyde [periplasm] => H+ [cytosol] + 4-Hydroxybenzaldehyde [cytosol]

15. Adenine transport via proton symport (reversible) (periplasm)
   Adenine [periplasm] + H+ [periplasm] <=> Adenine [cytosol] + H+ [cytosol]
   Genes: NODE_69_length_4259_cov_1_832303

16. L-arabinose transport via ABC system (periplasm), EC 3.6.3.17
   ATP [cytosol] + H2O [cytosol] + L-Arabinose [periplasm] => ADP [cytosol] + L-Arabinose [cytosol] + H+ [cytosol] + Phosphate [cytosol]
   Genes: NODE_393_length_1258_cov_3_871987

17. L-arabinose transport via proton symport (periplasm)
   L-Arabinose [periplasm] + H+ [periplasm] <=> L-Arabinose [cytosol] + H+ [cytosol]

18. L-arginine transport via ABC system (periplasm), EC 3.6.3.21
   ATP [cytosol] + H2O [cytosol] + L-Arginine [periplasm] => ADP [cytosol] + L-Arginine [cytosol] + H+ [cytosol] + Phosphate [cytosol]
   Genes: NODE_218_length_2153_cov_3_126311

19. Arginine/agmatine antiport (periplasm)
   Agmatine [cytosol] + L-Arginine [periplasm] <=> L-Arginine [cytosol] + Agmatine [periplasm]

20. Benzaldehyde transport in via proton symport (periplasm)
   H+ [periplasm] + Benzaldehyde [periplasm] => H+ [cytosol] + Benzaldehyde [cytosol]

21. Benzoate transport in via proton symport (periplasm)
   H+ [periplasm] + Benzoate [periplasm] => H+ [cytosol] + Benzoate [cytosol]

22. Cadmium (Cd+2) transport out via proton antiport (periplasm)
   Cadmium [cytosol] + H+ [periplasm] + Potassium [periplasm] => H+ [cytosol] + Potassium [cytosol] + Cadmium [periplasm]
   Genes: NODE_444_length_1051_cov_3_104418

23. Choline transport via ABC system (periplasm)
   ATP [cytosol] + H2O [cytosol] + Choline [periplasm] => ADP [cytosol] + Choline [cytosol] + H+ [cytosol] + Phosphate [cytosol]
   Genes: NODE_51_length_4689_cov_3_190980

24. Cobalt transport out via proton antiporter (periplasm)
   Co2+ [cytosol] + H+ [periplasm] + Potassium [periplasm] => H+ [cytosol] + Potassium [cytosol] + Co2+ [periplasm]
   Genes: NODE_444_length_1051_cov_3_104418

25. D-carnitine transport via ABC system (periplasm)
   ATP [cytosol] + H2O [cytosol] + D-Carnitine [periplasm] => ADP [cytosol] + D-Carnitine [cytosol] + H+ [cytosol] + Phosphate [cytosol]
   Genes: NODE_402_length_1199_cov_3_045455

26. D-carnitine outward transport (H+ antiport)
   D-Carnitine [periplasm] + H+ [periplasm] <=> D-Carnitine [cytosol] + H+ [cytosol]

27. L-cysteine uptake via ABC system (periplasm), EC 3.6.3.21
   ATP [cytosol] + H2O [cytosol] + L-Cysteine [periplasm] => ADP [cytosol] + L-Cysteine [cytosol] + H+ [cytosol] + Phosphate [cytosol]
   Genes: NODE_218_length_2153_cov_3_126311

28. Iron (III) transport via ABC system (GTP) (periplasm)
   GTP [cytosol] + H2O [cytosol] + Fe3+ [periplasm] => Fe3+ [cytosol] + GDP [cytosol] + H+ [cytosol] + Phosphate [cytosol]
   Genes: NODE_71_length_4124_cov_3_036373

29. Glucose-6-phosphate transport via phosphate antiport (periplasm)
   2 Phosphate [cytosol] + D-Glucose 6-phosphate [periplasm] => D-Glucose 6-phosphate [cytosol] + 2 Phosphate [periplasm]

30. Sn-Glycerol 3-phosphate transport via ABC system (periplasm), EC 3.6.3.20
   ATP [cytosol] + H2O [cytosol] + Glycerol 3-phosphate [periplasm] => ADP [cytosol] + Glycerol 3-phosphate [cytosol] + H+ [cytosol] + Phosphate [cytosol]
   Genes: NODE_218_length_2153_cov_3_126311

31. Guanine transport in via proton symport (periplasm)
   Guanine [periplasm] + H+ [periplasm] => Guanine [cytosol] + H+ [cytosol]
   Genes: NODE_69_length_4259_cov_1_832303

32. H2O transport via diffusion (periplasm)
   H2O [periplasm] <=> H2O [cytosol]
   Genes: none (spontaneous)

33. Hypoxanthine transport in via proton symport (periplasm)
   H+ [periplasm] + Hypoxanthine [periplasm] => H+ [cytosol] + Hypoxanthine [cytosol]
   Genes: NODE_69_length_4259_cov_1_832303

34. Hypoxanthine transport (periplasm)
   Hypoxanthine [periplasm] <=> Hypoxanthine [cytosol]

35. L-isoleucine transport via ABC system (periplasm)
   ATP [cytosol] + H2O [cytosol] + L-Isoleucine [periplasm] => ADP [cytosol] + H+ [cytosol] + L-Isoleucine [cytosol] + Phosphate [cytosol]
   Genes: NODE_217_length_2162_cov_3_114855

36. Nickel transport out via antiport (periplasm)
   Nickel [cytosol] + H+ [periplasm] + Potassium [periplasm] => H+ [cytosol] + Potassium [cytosol] + Nickel [periplasm]
   Genes: NODE_444_length_1051_cov_3_104418

37. Phosphatidate transport via ABC system (n-C14:0, periplasm)
   ATP [cytosol] + H2O [cytosol] + 1,2-ditetradecanoyl-sn-glycerol 3-phosphate [cytosol] => ADP [cytosol] + H+ [cytosol] + Phosphate [cytosol] + 1,2-ditetradecanoyl-sn-glycerol 3-phosphate [periplasm]
   Genes: NODE_239_length_1968_cov_2_274961 or NODE_29_length_5450_cov_2_201297

38. Phosphatidylethanolamine transport via ABC system (n-C12:0, periplasm)
   ATP [cytosol] + H2O [cytosol] + Phosphatidylethanolamine (didodecanoyl, n-C12:0) [cytosol] => ADP [cytosol] + H+ [cytosol] + Phosphate [cytosol] + Phosphatidylethanolamine (didodecanoyl, n-C12:0) [periplasm]
   Genes: NODE_239_length_1968_cov_2_274961 or NODE_29_length_5450_cov_2_201297

39. Phosphatidylethanolamine transport via ABC system (n-C14:0, periplasm)
   ATP [cytosol] + H2O [cytosol] + Phosphatidylethanolamine (ditetradecanoyl, n-C14:0) [cytosol] => ADP [cytosol] + H+ [cytosol] + Phosphate [cytosol] + Phosphatidylethanolamine (ditetradecanoyl, n-C14:0) [periplasm]
   Genes: NODE_239_length_1968_cov_2_274961 or NODE_29_length_5450_cov_2_201297

40. Phosphatidylethanolamine transport via ABC system (n-C14:1, periplasm)
   ATP [cytosol] + H2O [cytosol] + Phosphatidylethanolamine (ditetradec-7-enoyl, n-C14:1) [cytosol] => ADP [cytosol] + H+ [cytosol] + Phosphate [cytosol] + Phosphatidylethanolamine (ditetradec-7-enoyl, n-C14:1) [periplasm]
   Genes: NODE_239_length_1968_cov_2_274961 or NODE_29_length_5450_cov_2_201297

41. Phosphatidylethanolamine transport via ABC system (n-C16:0, periplasm)
   ATP [cytosol] + H2O [cytosol] + Phosphatidylethanolamine (dihexadecanoyl, n-C16:0) [cytosol] => ADP [cytosol] + H+ [cytosol] + Phosphate [cytosol] + Phosphatidylethanolamine (dihexadecanoyl, n-C16:0) [periplasm]
   Genes: NODE_239_length_1968_cov_2_274961 or NODE_29_length_5450_cov_2_201297

42. Phosphatidylethanolamine transport via ABC system (n-C18:0, periplasm)
   ATP [cytosol] + H2O [cytosol] + Phosphatidylethanolamine (dioctadecanoyl, n-C18:0) [cytosol] => ADP [cytosol] + H+ [cytosol] + Phosphate [cytosol] + Phosphatidylethanolamine (dioctadecanoyl, n-C18:0) [periplasm]
   Genes: NODE_239_length_1968_cov_2_274961 or NODE_29_length_5450_cov_2_201297

43. Phosphatidylethanolamine transport via ABC system (n-C18:1, periplasm)
   ATP [cytosol] + H2O [cytosol] + Phosphatidylethanolamine (dioctadec-11-enoyl, n-C18:1) [cytosol] => ADP [cytosol] + H+ [cytosol] + Phosphate [cytosol] + Phosphatidylethanolamine (dioctadec-11-enoyl, n-C18:1) [periplasm]
   Genes: NODE_239_length_1968_cov_2_274961 or NODE_29_length_5450_cov_2_201297

44. Phosphatidylglycerol transport via ABC system (n-C12:0, periplasm)
   ATP [cytosol] + H2O [cytosol] + Phosphatidylglycerol (didodecanoyl, n-C12:0) [cytosol] => ADP [cytosol] + H+ [cytosol] + Phosphate [cytosol] + Phosphatidylglycerol (didodecanoyl, n-C12:0) [periplasm]
   Genes: NODE_239_length_1968_cov_2_274961 or NODE_29_length_5450_cov_2_201297

45. Phosphatidylglycerol transport via ABC system (n-C14:0, periplasm)
   ATP [cytosol] + H2O [cytosol] + Phosphatidylglycerol (ditetradecanoyl, n-C14:0) [cytosol] => ADP [cytosol] + H+ [cytosol] + Phosphate [cytosol] + Phosphatidylglycerol (ditetradecanoyl, n-C14:0) [periplasm]
   Genes: NODE_239_length_1968_cov_2_274961 or NODE_29_length_5450_cov_2_201297

46. Phosphatidylglycerol transport via ABC system (n-C14:1, periplasm)
   ATP [cytosol] + H2O [cytosol] + Phosphatidylglycerol (ditetradec-7-enoyl, n-C14:1) [cytosol] => ADP [cytosol] + H+ [cytosol] + Phosphate [cytosol] + Phosphatidylglycerol (ditetradec-7-enoyl, n-C14:1) [periplasm]
   Genes: NODE_239_length_1968_cov_2_274961 or NODE_29_length_5450_cov_2_201297

47. Phosphatidylglycerol transport via ABC system (n-C16:0, periplasm)
   ATP [cytosol] + H2O [cytosol] + Phosphatidylglycerol (dihexadecanoyl, n-C16:0) [cytosol] => ADP [cytosol] + H+ [cytosol] + Phosphate [cytosol] + Phosphatidylglycerol (dihexadecanoyl, n-C16:0) [periplasm]
   Genes: NODE_239_length_1968_cov_2_274961 or NODE_29_length_5450_cov_2_201297

48. Phosphatidylglycerol transport via ABC system (n-C16:1, periplasm)
   ATP [cytosol] + H2O [cytosol] + Phosphatidylglycerol (dihexadec-9-enoyl, n-C16:1) [cytosol] => ADP [cytosol] + H+ [cytosol] + Phosphate [cytosol] + Phosphatidylglycerol (dihexadec-9-enoyl, n-C16:1) [periplasm]
   Genes: NODE_239_length_1968_cov_2_274961 or NODE_29_length_5450_cov_2_201297

49. Phosphatidylglycerol transport via ABC system (n-C18:0, periplasm)
   ATP [cytosol] + H2O [cytosol] + Phosphatidylglycerol (dioctadecanoyl, n-C18:0) [cytosol] => ADP [cytosol] + H+ [cytosol] + Phosphate [cytosol] + Phosphatidylglycerol (dioctadecanoyl, n-C18:0) [periplasm]
   Genes: NODE_239_length_1968_cov_2_274961 or NODE_29_length_5450_cov_2_201297

50. Phosphatidylglycerol transport via ABC system (n-C18:1, periplasm)
   ATP [cytosol] + H2O [cytosol] + Phosphatidylglycerol (dioctadec-11-enoyl, n-C18:1) [cytosol] => ADP [cytosol] + H+ [cytosol] + Phosphate [cytosol] + Phosphatidylglycerol (dioctadec-11-enoyl, n-C18:1) [periplasm]
   Genes: NODE_239_length_1968_cov_2_274961 or NODE_29_length_5450_cov_2_201297

51. Protoheme transport via ABC system (periplasm), EC 3.6.3.41
   ATP [cytosol] + H2O [cytosol] + Protoheme [cytosol] => ADP [cytosol] + H+ [cytosol] + Phosphate [cytosol] + Protoheme [periplasm]
   Genes: NODE_83_length_3882_cov_2_603606

52. Phosphate transport in via three Na+ symporter (periplasm)
   3 Sodium [periplasm] + Phosphate [periplasm] => 3 Sodium [cytosol] + Phosphate [cytosol]

53. L-proline transport via ABC system (periplasm)
   ATP [cytosol] + H2O [cytosol] + L-Proline [periplasm] => ADP [cytosol] + H+ [cytosol] + Phosphate [cytosol] + L-Proline [cytosol]
   Genes: NODE_402_length_1199_cov_3_045455

54. Quinate transport (periplasm)
   Quinate [periplasm] <=> Quinate [cytosol]

55. Sulfite transport via ABC system (periplasm)
   ATP [cytosol] + H2O [cytosol] + Sulfite [periplasm] => ADP [cytosol] + H+ [cytosol] + Phosphate [cytosol] + Sulfite [cytosol]
   Genes: NODE_218_length_2153_cov_3_126311

56. Tartrate/succinate antiporter (periplasm)
   Succinate [cytosol] + L-tartrate [periplasm] <=> L-tartrate [cytosol] + Succinate [periplasm]

57. Zinc transport out via antiport (periplasm)
   Zinc [cytosol] + H+ [periplasm] + Potassium [periplasm] => H+ [cytosol] + Potassium [cytosol] + Zinc [periplasm]
   Genes: NODE_444_length_1051_cov_3_104418

58. Chromate transport via ABC system (periplasm)
   ATP [cytosol] + H2O [cytosol] + Chromate [periplasm] => ADP [cytosol] + H+ [cytosol] + Phosphate [cytosol] + Chromate [cytosol]
   Genes: NODE_218_length_2153_cov_3_126311

59. Chromate transport out via proton antiport (cytoplasm to periplasm)
   H+ [periplasm] + Chromate [cytosol] => H+ [cytosol] + Chromate [periplasm]

60. D-arabinose transport via ABC system (periplasm)
   ATP [cytosol] + H2O [cytosol] + D Arabinose [periplasm] => ADP [cytosol] + H+ [cytosol] + Phosphate [cytosol] + D Arabinose [cytosol]
   Genes: NODE_393_length_1258_cov_3_871987

61. D-arabinose transport via proton antiport (periplasm)
   H+ [periplasm] + D Arabinose [cytosol] => H+ [cytosol] + D Arabinose [periplasm]

62. Iron (II) transport via ABC system (GTP) (periplasm)
   GTP [cytosol] + H2O [cytosol] + Fe2+ [periplasm] => Fe2+ [cytosol] + GDP [cytosol] + H+ [cytosol] + Phosphate [cytosol]
   Genes: NODE_71_length_4124_cov_3_036373

63. Iron(II) transport out via antiport (periplasm)
   Fe2+ [cytosol] + H+ [periplasm] + Potassium [periplasm] => H+ [cytosol] + Potassium [cytosol] + Fe2+ [periplasm]
   Genes: NODE_444_length_1051_cov_3_104418